zebraGEM2_model (sysbiolux/IDARE-QuickStart): Riboflavin metabolism
Organism: an organism or community that the file does not name
4 reactions and 6 genes.
The model file names no subsystems; reactions are grouped by the subsystem or pathway that their identifiers have in BiGG, VMH, KEGG or MetaCyc, so a group may be only a fragment of its pathway.

1. ATP:FMN adenylyltransferase [cytosol], EC 3.6.1.18, 3.6.1.9
   ATP + FMN → FAD + 2 H+ + Diphosphate  (cytoplasm)
   Genes: flad1

2. riboflavin-5-phosphate phosphohydrolase (acid optimum) [cytosol], EC 3.1.3.102, 3.1.3.2
   FMN + H2O → Phosphate + Riboflavin  (cytoplasm)
   Genes: acp5a or acp5b or acp1

3. riboflavin-5-phosphate phosphohydrolase (acid optimum) [extracellular], EC 3.1.3.102, 3.1.3.2
   FMN + H2O → Phosphate + Riboflavin  (extracellular space)
   Genes: acp6

4. riboflavin-5-phosphate phosphohydrolase (acid optimum) [lysosomal membrane], EC 3.1.3.102, 3.1.3.2
   FMN + H2O → Phosphate + Riboflavin  (lysosomal lumen)
   Genes: acp2

Genes: flad1, acp5a, acp5b, acp1, acp6, acp2